AGORA 1.03 Coprococcus eutactus ATCC 27759: Tyrosine metabolism
Organism: Coprococcus eutactus ATCC 27759
3 reactions and 2 genes.

1. prephenate dehydrogenase, EC 1.3.1.12
   NAD+ + Prephenate → 3-(4-hydroxyphenyl)pyruvate + CO2 + NADH  (cytosol)
   Genes: 411474.6.peg.17

2. Tyrosine Transaminase, EC 2.6.1.1, 2.6.1.5, 2.6.1.57
   2-Oxoglutarate + L-tyrosine ⇌ 3-(4-hydroxyphenyl)pyruvate + L-glutamate(1-)  (cytosol)
   Genes: 411474.6.peg.2150

3. PrephenateNADP+ oxidoreductase(decarboxylating), EC 1.3.1.13
   NADP+ + Prephenate → 3-(4-hydroxyphenyl)pyruvate + CO2 + NADPH  (cytosol)
   Genes: 411474.6.peg.17

Genes: 411474.6.peg.17, 411474.6.peg.2150